One subsystem of Path2Models BMID000000140256, a genome-scale metabolic model of Streptococcus agalactiae serotype Ia (strain ATCC 27591 / A909 / CDC SS700): 7 reactions and 7 genes.
The model assigns no subsystems; reactions are grouped by the KEGG pathway of their KEGG reaction, so a group may be only a fragment of its pathway. Arrows are two-way because the pipeline did not curate directions.

1. Hydrogen selenide:NADP+ oxidoreductase, EC 1.8.1.2, 1.8.1.9
   2 H(+) + 3 H2O + 3 NADP(+) + hydrogen selenide ⇌ 5 H(+) + selenous acid + 3 NADPH  (intracellular)
   Genes: SAK_0366 or SAK_1384

2. Selenomethionine:tRNAMet ligase (AMP-forming), EC 6.1.1.10
   diphosphate(3-) + AMP + Sem-tRNA(Met) ⇌ L-selenomethionine + ATP + tRNA(Met)  (intracellular)
   Genes: SAK_1576

3. 5-methyltetrahydropteroyltri-L-glutamate:L-selenohomocysteine Se-methyltransferase, EC 2.1.1.13, 2.1.1.14
   5 H(+) + L-selenomethionine + tetrahydropteroyltri-L-glutamate(4-) ⇌ 5 H(+) + selenohomocysteine + 5-methyltetrahydropteroyltri-L-glutamate(4-)  (intracellular)
   Genes: SAK_1988 or MetaCyc_GHD7_1989_MONOMER

4. Selenocystathionine L-homocysteine-lyase (deaminating), EC 4.4.1.8
   2 H(+) + NH4(+) + pyruvate + selenohomocysteine ⇌ 2 H(+) + L-selenocystathionine + H2O  (intracellular)
   Genes: SAK_1602

5. L-selenocysteine selenide-lyase (L-alanine-forming), EC 4.4.1.16
   H(+) + L-alanine zwitterion + an oxidized electron acceptor + hydrogen selenide ⇌ AH2 + L-selenocysteine zwitterion  (intracellular)
   Genes: SAK_0201

6. Se-methyl-L-selenocysteine methaneselenol-lyase (deaminating; pyruvate-forming), EC 4.4.1.16
   H2O + Se-methyl-L-selenocysteine zwitterion ⇌ NH4(+) + pyruvate + methylselenol  (intracellular)
   Genes: SAK_0201

7. methaneselenol:NADP+ oxidoreductase, EC 1.8.1.9
   2 H2O + 2 NADP(+) + methylselenol ⇌ 2 H(+) + Methylselenic acid + 2 NADPH  (intracellular)
   Genes: SAK_0366 or SAK_1384

Genes: SAK_0366, SAK_1384, SAK_1576, SAK_0201, SAK_1602, SAK_1988, MetaCyc_GHD7_1989_MONOMER

Subsystem: Selenocompound metabolism